A KEGG organism pathway
Organism: Musicola paradisiaca (Prokaryotes > Bacteria > Enterobacteria > Musicola)
Derived from the reference map by orthology, which does not show that the pathway is active here.

## Reaction sequence 1
1) Pyruvate => (S)-2-Acetolactate. (S)-2-Acetolactate + CO2 <=> 2 Pyruvate (R00226, EC 2.2.1.6). Catalysed by acetolactate synthase I/II/III large subunit: Dd703_0620, Dd703_0634, Dd703_3317, Dd703_3776; acetolactate synthase I/III small subunit: Dd703_0619, Dd703_0635; acetolactate synthase II small subunit: Dd703_3775.
2) (S)-2-Acetolactate <=> 3-Hydroxy-3-methyl-2-oxobutanoic acid (R05071, EC 1.1.1.86). Catalysed by ketol-acid reductoisomerase: Dd703_3768.
3) 3-Hydroxy-3-methyl-2-oxobutanoic acid => (R)-2,3-Dihydroxy-3-methylbutanoate. (R)-2,3-Dihydroxy-3-methylbutanoate + NADP+ <=> 3-Hydroxy-3-methyl-2-oxobutanoic acid + NADPH + H+ (R04440, EC 1.1.1.86). Catalysed by ketol-acid reductoisomerase: Dd703_3768.
- Alternative to steps 2-3: (S)-2-Acetolactate => (R)-2,3-Dihydroxy-3-methylbutanoate. (R)-2,3-Dihydroxy-3-methylbutanoate + NADP+ <=> (S)-2-Acetolactate + NADPH + H+ (R04439, EC 1.1.1.86). Catalysed by ketol-acid reductoisomerase: Dd703_3768.
4) (R)-2,3-Dihydroxy-3-methylbutanoate => 3-Methyl-2-oxobutanoic acid. (R)-2,3-Dihydroxy-3-methylbutanoate <=> 3-Methyl-2-oxobutanoic acid + H2O (R04441, EC 4.2.1.9). Catalysed by dihydroxy-acid dehydratase: Dd703_3773.
5) 3-Methyl-2-oxobutanoic acid <=> L-Valine. L-Valine + 2-Oxoglutarate <=> 3-Methyl-2-oxobutanoic acid + L-Glutamate (R01214, EC 2.6.1.42). Catalysed by branched-chain amino acid aminotransferase: Dd703_3774.
6) New starting compound: 2-Oxobutanoate => (S)-2-Aceto-2-hydroxybutanoate. Pyruvate + 2-Oxobutanoate <=> (S)-2-Aceto-2-hydroxybutanoate + CO2 (R08648, EC 2.2.1.6). Catalysed by acetolactate synthase I/II/III large subunit: Dd703_0620, Dd703_0634, Dd703_3317, Dd703_3776; acetolactate synthase I/III small subunit: Dd703_0619, Dd703_0635; acetolactate synthase II small subunit: Dd703_3775.
7) (S)-2-Aceto-2-hydroxybutanoate <=> (R)-3-Hydroxy-3-methyl-2-oxopentanoate (R05069, EC 1.1.1.86). Catalysed by ketol-acid reductoisomerase: Dd703_3768.
8) (R)-3-Hydroxy-3-methyl-2-oxopentanoate => (R)-2,3-Dihydroxy-3-methylpentanoate. (R)-2,3-Dihydroxy-3-methylpentanoate + NADP+ <=> (R)-3-Hydroxy-3-methyl-2-oxopentanoate + NADPH + H+ (R05068, EC 1.1.1.86). Catalysed by ketol-acid reductoisomerase: Dd703_3768.
9) (R)-2,3-Dihydroxy-3-methylpentanoate => (S)-3-Methyl-2-oxopentanoic acid. (R)-2,3-Dihydroxy-3-methylpentanoate <=> (S)-3-Methyl-2-oxopentanoic acid + H2O (R05070, EC 4.2.1.9). Catalysed by dihydroxy-acid dehydratase: Dd703_3773.
10) (S)-3-Methyl-2-oxopentanoic acid <=> L-Isoleucine. L-Isoleucine + 2-Oxoglutarate <=> (S)-3-Methyl-2-oxopentanoic acid + L-Glutamate (R02199, EC 2.6.1.42). Catalysed by branched-chain amino acid aminotransferase: Dd703_3774.

## Reaction sequence 2
1) L-Aspartate => 4-Phospho-L-aspartate. ATP + L-Aspartate <=> ADP + 4-Phospho-L-aspartate (R00480, EC 2.7.2.4). Catalysed by aspartate kinase: Dd703_0462; bifunctional aspartokinase / homoserine dehydrogenase 1: Dd703_0572; bifunctional aspartokinase / homoserine dehydrogenase 2: Dd703_3790.
2) 4-Phospho-L-aspartate => L-Aspartate 4-semialdehyde. L-Aspartate 4-semialdehyde + Orthophosphate + NADP+ <=> 4-Phospho-L-aspartate + NADPH + H+ (R02291, EC 1.2.1.11). Catalysed by aspartate-semialdehyde dehydrogenase: Dd703_0269.
3) L-Aspartate 4-semialdehyde => (2S,4S)-4-Hydroxy-2,3,4,5-tetrahydrodipicolinate. L-Aspartate 4-semialdehyde + Pyruvate <=> (2S,4S)-4-Hydroxy-2,3,4,5-tetrahydrodipicolinate + H2O (R10147, EC 4.3.3.7). Catalysed by 4-hydroxy-tetrahydrodipicolinate synthase: Dd703_0301, Dd703_0689, Dd703_1072, Dd703_1329, Dd703_1441, Dd703_1815, Dd703_3919.
4) (2S,4S)-4-Hydroxy-2,3,4,5-tetrahydrodipicolinate => 2,3,4,5-Tetrahydrodipicolinate. 2,3,4,5-Tetrahydrodipicolinate + NAD+ + H2O <=> (2S,4S)-4-Hydroxy-2,3,4,5-tetrahydrodipicolinate + NADH + H+ (R04198, EC 1.17.1.8). Catalysed by 4-hydroxy-tetrahydrodipicolinate reductase: Dd703_0591. Alternatively: 2,3,4,5-Tetrahydrodipicolinate + NADP+ + H2O <=> (2S,4S)-4-Hydroxy-2,3,4,5-tetrahydrodipicolinate + NADPH + H+ (R04199, EC 1.17.1.8). Catalysed by 4-hydroxy-tetrahydrodipicolinate reductase: Dd703_0591.
5) 2,3,4,5-Tetrahydrodipicolinate => N-Succinyl-2-L-amino-6-oxoheptanedioate. Succinyl-CoA + 2,3,4,5-Tetrahydrodipicolinate + H2O <=> CoA + N-Succinyl-2-L-amino-6-oxoheptanedioate (R04365, EC 2.3.1.117). Catalysed by 2,3,4,5-tetrahydropyridine-2,6-dicarboxylate N-succinyltransferase: Dd703_2619, Dd703_2984.
6) N-Succinyl-2-L-amino-6-oxoheptanedioate => N-Succinyl-LL-2,6-diaminoheptanedioate. N-Succinyl-LL-2,6-diaminoheptanedioate + 2-Oxoglutarate <=> N-Succinyl-2-L-amino-6-oxoheptanedioate + L-Glutamate (R04475, EC 2.6.1.17). Catalysed by acetylornithine/N-succinyldiaminopimelate aminotransferase: Dd703_0368.
7) N-Succinyl-LL-2,6-diaminoheptanedioate => LL-2,6-Diaminoheptanedioate. N-Succinyl-LL-2,6-diaminoheptanedioate + H2O <=> Succinate + LL-2,6-Diaminoheptanedioate (R02734, EC 3.5.1.18). Catalysed by succinyl-diaminopimelate desuccinylase: Dd703_0954, Dd703_1080.
8) LL-2,6-Diaminoheptanedioate <=> meso-2,6-Diaminoheptanedioate (R02735, EC 5.1.1.7). Catalysed by diaminopimelate epimerase: Dd703_0232.
9) meso-2,6-Diaminoheptanedioate => L-Lysine. meso-2,6-Diaminoheptanedioate <=> L-Lysine + CO2 (R00451, EC 4.1.1.20). Catalysed by diaminopimelate decarboxylase: Dd703_0113, Dd703_0753, Dd703_3140.

## Reaction sequence 3 (genes listed for only part of it)
1) L-Aspartate => 4-Phospho-L-aspartate. Reaction R00480 (Dd703_0462, Dd703_0572, Dd703_3790), as in step 1 of reaction sequence 2.
2) 4-Phospho-L-aspartate => L-Aspartate 4-semialdehyde. Reaction R02291 (Dd703_0269), as in step 2 of reaction sequence 2.
3) L-Aspartate 4-semialdehyde => L-Homoserine. L-Homoserine + NAD+ <=> L-Aspartate 4-semialdehyde + NADH + H+ (R01773, EC 1.1.1.3). Catalysed by bifunctional aspartokinase / homoserine dehydrogenase 1: Dd703_0572; bifunctional aspartokinase / homoserine dehydrogenase 2: Dd703_3790. Alternatively: L-Homoserine + NADP+ <=> L-Aspartate 4-semialdehyde + NADPH + H+ (R01775, EC 1.1.1.3). Catalysed by bifunctional aspartokinase / homoserine dehydrogenase 1: Dd703_0572; bifunctional aspartokinase / homoserine dehydrogenase 2: Dd703_3790.
4) L-Homoserine => O-Succinyl-L-homoserine. Succinyl-CoA + L-Homoserine <=> CoA + O-Succinyl-L-homoserine (R01777, EC 2.3.1.46). Catalysed by homoserine O-acetyltransferase/O-succinyltransferase: Dd703_3561; homoserine O-succinyltransferase/O-acetyltransferase: Dd703_0449.
5) O-Succinyl-L-homoserine => L-Cystathionine. O-Succinyl-L-homoserine + L-Cysteine <=> L-Cystathionine + Succinate (R03260, EC 2.5.1.48). Catalysed by cystathionine gamma-synthase: Dd703_3791.
6) From the product of step 3: L-Homoserine => O-Phospho-L-homoserine. ATP + L-Homoserine <=> ADP + O-Phospho-L-homoserine (R01771, EC 2.7.1.39). Catalysed by homoserine kinase: Dd703_0573; phosphoserine / homoserine phosphotransferase: Dd703_1255.
7) O-Phospho-L-homoserine => L-Cystathionine. Reaction R13363. No gene is listed for this step.
8) L-Cystathionine => L-Homocysteine. L-Cystathionine + H2O <=> L-Homocysteine + Ammonia + Pyruvate (R01286, EC 4.4.1.13). Catalysed by cysteine-S-conjugate beta-lyase: Dd703_3599.
9) L-Homocysteine => L-Methionine. 5-Methyltetrahydrofolate + L-Homocysteine <=> Tetrahydrofolate + L-Methionine (R00946, EC 2.1.1.13). Catalysed by 5-methyltetrahydrofolate--homocysteine methyltransferase: Dd703_0454. Alternatively: 5-Methyltetrahydropteroyltri-L-glutamate + L-Homocysteine <=> Tetrahydropteroyltri-L-glutamate + L-Methionine (R04405, EC 2.1.1.14). Catalysed by 5-methyltetrahydropteroyltriglutamate--homocysteine methyltransferase: Dd703_0185, Dd703_1778.

## Reaction sequence 4
1) 5-Phospho-alpha-D-ribose 1-diphosphate => 1-(5-Phospho-D-ribosyl)-ATP. 1-(5-Phospho-D-ribosyl)-ATP + Diphosphate <=> ATP + 5-Phospho-alpha-D-ribose 1-diphosphate (R01071, EC 2.4.2.17). Catalysed by ATP phosphoribosyltransferase: Dd703_2227.
2) 1-(5-Phospho-D-ribosyl)-ATP => Phosphoribosyl-AMP. 1-(5-Phospho-D-ribosyl)-ATP + H2O <=> Phosphoribosyl-AMP + Diphosphate (R04035, EC 3.6.1.31). Catalysed by phosphoribosyl-AMP cyclohydrolase / phosphoribosyl-ATP pyrophosphohydrolase: Dd703_2234.
3) Phosphoribosyl-AMP => 5-(5-Phospho-D-ribosylaminoformimino)-1-(5-phosphoribosyl)-imidazole-4-carboxamide. Phosphoribosyl-AMP + H2O <=> 5-(5-Phospho-D-ribosylaminoformimino)-1-(5-phosphoribosyl)-imidazole-4-carboxamide (R04037, EC 3.5.4.19). Catalysed by phosphoribosyl-AMP cyclohydrolase / phosphoribosyl-ATP pyrophosphohydrolase: Dd703_2234.
4) 5-(5-Phospho-D-ribosylaminoformimino)-1-(5-phosphoribosyl)-imidazole-4-carboxamide <=> N-(5'-Phospho-D-1'-ribulosylformimino)-5-amino-1-(5''-phospho-D-ribosyl)-4-imidazolecarboxamide (R04640, EC 5.3.1.16). Catalysed by phosphoribosylformimino-5-aminoimidazole carboxamide ribotide isomerase: Dd703_2232.
5) N-(5'-Phospho-D-1'-ribulosylformimino)-5-amino-1-(5''-phospho-D-ribosyl)-4-imidazolecarboxamide => D-erythro-1-(Imidazol-4-yl)glycerol 3-phosphate. N-(5'-Phospho-D-1'-ribulosylformimino)-5-amino-1-(5''-phospho-D-ribosyl)-4-imidazolecarboxamide + L-Glutamine <=> D-erythro-1-(Imidazol-4-yl)glycerol 3-phosphate + 1-(5'-Phosphoribosyl)-5-amino-4-imidazolecarboxamide + L-Glutamate (R04558, EC 4.3.2.10). Catalysed by imidazole glycerol-phosphate synthase subunit HisF: Dd703_2233; imidazole glycerol-phosphate synthase subunit HisH: Dd703_2231.
6) D-erythro-1-(Imidazol-4-yl)glycerol 3-phosphate => 3-(Imidazol-4-yl)-2-oxopropyl phosphate. D-erythro-1-(Imidazol-4-yl)glycerol 3-phosphate <=> 3-(Imidazol-4-yl)-2-oxopropyl phosphate + H2O (R03457, EC 4.2.1.19). Catalysed by imidazoleglycerol-phosphate dehydratase / histidinol-phosphatase: Dd703_2230.
7) 3-(Imidazol-4-yl)-2-oxopropyl phosphate => L-Histidinol phosphate. L-Histidinol phosphate + 2-Oxoglutarate <=> 3-(Imidazol-4-yl)-2-oxopropyl phosphate + L-Glutamate (R03243, EC 2.6.1.9). Catalysed by histidinol-phosphate aminotransferase: Dd703_2229.
8) L-Histidinol phosphate => L-Histidinol. L-Histidinol phosphate + H2O <=> L-Histidinol + Orthophosphate (R03013, EC 3.1.3.15). Catalysed by imidazoleglycerol-phosphate dehydratase / histidinol-phosphatase: Dd703_2230; histidinol-phosphatase: Dd703_1791.
9) L-Histidinol => L-Histidinal. L-Histidinol + NAD+ <=> L-Histidinal + NADH + H+ (R03012, EC 1.1.1.23). Catalysed by histidinol dehydrogenase: Dd703_2228.
10) L-Histidinal => L-Histidine. L-Histidinal + H2O + NAD+ <=> L-Histidine + NADH + H+ (R01163, EC 1.1.1.23). Catalysed by histidinol dehydrogenase: Dd703_2228.

## Reaction sequence 5
1) Phosphoenolpyruvate + D-Erythrose 4-phosphate => 2-Dehydro-3-deoxy-D-arabino-heptonate 7-phosphate. Phosphoenolpyruvate + D-Erythrose 4-phosphate + H2O <=> 2-Dehydro-3-deoxy-D-arabino-heptonate 7-phosphate + Orthophosphate (R01826, EC 2.5.1.54). Catalysed by 3-deoxy-7-phosphoheptulonate synthase: Dd703_1163, Dd703_1655, Dd703_2855.
2) 2-Dehydro-3-deoxy-D-arabino-heptonate 7-phosphate => 3-Dehydroquinate. 2-Dehydro-3-deoxy-D-arabino-heptonate 7-phosphate <=> 3-Dehydroquinate + Orthophosphate (R03083, EC 4.2.3.4). Catalysed by 3-dehydroquinate synthase: Dd703_0339.
3) 3-Dehydroquinate => 3-Dehydroshikimate. 3-Dehydroquinate <=> 3-Dehydroshikimate + H2O (R03084, EC 4.2.1.10). Catalysed by 3-dehydroquinate dehydratase I: Dd703_1386; 3-dehydroquinate dehydratase II: Dd703_3682.
4) 3-Dehydroshikimate => Shikimate. Shikimate + NADP+ <=> 3-Dehydroshikimate + NADPH + H+ (R02413, EC 1.1.1.25). Catalysed by shikimate dehydrogenase: Dd703_0444.
5) Shikimate => Shikimate 3-phosphate. ATP + Shikimate <=> ADP + Shikimate 3-phosphate (R02412, EC 2.7.1.71). Catalysed by shikimate kinase: Dd703_0338, Dd703_1381, Dd703_2922.
6) Shikimate 3-phosphate => 5-O-(1-Carboxyvinyl)-3-phosphoshikimate. Phosphoenolpyruvate + Shikimate 3-phosphate <=> Orthophosphate + 5-O-(1-Carboxyvinyl)-3-phosphoshikimate (R03460, EC 2.5.1.19). Catalysed by 3-phosphoshikimate 1-carboxyvinyltransferase: Dd703_2239.
7) 5-O-(1-Carboxyvinyl)-3-phosphoshikimate => Chorismate. 5-O-(1-Carboxyvinyl)-3-phosphoshikimate <=> Chorismate + Orthophosphate (R01714, EC 4.2.3.5). Catalysed by chorismate synthase: Dd703_2593.

## Reaction sequence 6
1) Chorismate => Anthranilate. Chorismate + Ammonia <=> Anthranilate + Pyruvate + H2O (R00985, EC 4.1.3.27). Catalysed by anthranilate synthase component I: Dd703_1932; anthranilate synthase component II: Dd703_1933. Alternatively: Chorismate + L-Glutamine <=> Anthranilate + Pyruvate + L-Glutamate (R00986, EC 4.1.3.27). Catalysed by anthranilate synthase component I: Dd703_1932; anthranilate synthase component II: Dd703_1933.
2) Anthranilate => N-(5-Phospho-D-ribosyl)anthranilate. N-(5-Phospho-D-ribosyl)anthranilate + Diphosphate <=> Anthranilate + 5-Phospho-alpha-D-ribose 1-diphosphate (R01073, EC 2.4.2.18). Catalysed by anthranilate phosphoribosyltransferase: Dd703_1934.
3) N-(5-Phospho-D-ribosyl)anthranilate <=> 1-(2-Carboxyphenylamino)-1-deoxy-D-ribulose 5-phosphate (R03509, EC 5.3.1.24). Catalysed by indole-3-glycerol phosphate synthase / phosphoribosylanthranilate isomerase: Dd703_1935.
4) 1-(2-Carboxyphenylamino)-1-deoxy-D-ribulose 5-phosphate => Indoleglycerol phosphate. 1-(2-Carboxyphenylamino)-1-deoxy-D-ribulose 5-phosphate <=> Indoleglycerol phosphate + CO2 + H2O (R03508, EC 4.1.1.48). Catalysed by indole-3-glycerol phosphate synthase / phosphoribosylanthranilate isomerase: Dd703_1935.
5) Indoleglycerol phosphate => L-Tryptophan. L-Serine + Indoleglycerol phosphate <=> L-Tryptophan + D-Glyceraldehyde 3-phosphate + H2O (R02722, EC 4.2.1.20). Catalysed by tryptophan synthase alpha chain: Dd703_1937; tryptophan synthase beta chain: Dd703_1936.

## Reaction sequence 7
1) Glycerone phosphate <=> D-Glyceraldehyde 3-phosphate. D-Glyceraldehyde 3-phosphate <=> Glycerone phosphate (R01015, EC 5.3.1.1). Catalysed by triosephosphate isomerase (TIM): Dd703_3808.
2) D-Glyceraldehyde 3-phosphate <=> 3-Phospho-D-glyceroyl phosphate. D-Glyceraldehyde 3-phosphate + Orthophosphate + NAD+ <=> 3-Phospho-D-glyceroyl phosphate + NADH + H+ (R01061, EC 1.2.1.12). Catalysed by glyceraldehyde 3-phosphate dehydrogenase (phosphorylating): Dd703_1843, Dd703_1973.
3) 3-Phospho-D-glyceroyl phosphate <=> 3-Phospho-D-glycerate. ATP + 3-Phospho-D-glycerate <=> ADP + 3-Phospho-D-glyceroyl phosphate (R01512, EC 2.7.2.3). Catalysed by phosphoglycerate kinase: Dd703_0554.
4) 3-Phospho-D-glycerate <=> 2-Phospho-D-glycerate. 2-Phospho-D-glycerate <=> 3-Phospho-D-glycerate (R01518, EC 5.4.2.11). Catalysed by 2,3-bisphosphoglycerate-dependent phosphoglycerate mutase: Dd703_1164; 2,3-bisphosphoglycerate-dependent phosphoglycerate mutase: Dd703_0567.
5) 2-Phospho-D-glycerate <=> Phosphoenolpyruvate. 2-Phospho-D-glycerate <=> Phosphoenolpyruvate + H2O (R00658, EC 4.2.1.11). Catalysed by enolase 1/2/3: Dd703_0852.
6) Phosphoenolpyruvate => Pyruvate. ATP + Pyruvate <=> ADP + Phosphoenolpyruvate (R00200, EC 2.7.1.40). Catalysed by pyruvate kinase: Dd703_1664, Dd703_2138.

## Reaction sequence 8
1) L-Glutamate => N-Acetyl-L-glutamate. Acetyl-CoA + L-Glutamate <=> CoA + N-Acetyl-L-glutamate (R00259, EC 2.3.1.1). Catalysed by amino-acid N-acetyltransferase: Dd703_3005.
2) N-Acetyl-L-glutamate => N-Acetyl-L-glutamate 5-phosphate. ATP + N-Acetyl-L-glutamate <=> ADP + N-Acetyl-L-glutamate 5-phosphate (R02649, EC 2.7.2.8). Catalysed by acetylglutamate kinase: Dd703_0196.
3) N-Acetyl-L-glutamate 5-phosphate => N-Acetyl-L-glutamate 5-semialdehyde. N-Acetyl-L-glutamate 5-semialdehyde + Orthophosphate + NADP+ <=> N-Acetyl-L-glutamate 5-phosphate + NADPH + H+ (R03443, EC 1.2.1.38). Catalysed by N-acetyl-gamma-glutamyl-phosphate reductase: Dd703_0195.
4) N-Acetyl-L-glutamate 5-semialdehyde => N-Acetylornithine. N-Acetylornithine + 2-Oxoglutarate <=> N-Acetyl-L-glutamate 5-semialdehyde + L-Glutamate (R02283, EC 2.6.1.11). Catalysed by acetylornithine/N-succinyldiaminopimelate aminotransferase: Dd703_0368.
5) N-Acetylornithine => L-Ornithine. N-Acetylornithine + H2O <=> Acetate + L-Ornithine (R00669, EC 3.5.1.16). Catalysed by acetylornithine deacetylase: Dd703_0194, Dd703_0949.

## Reaction sequence 9
1) D-Fructose 6-phosphate + D-Glyceraldehyde 3-phosphate <=> D-Erythrose 4-phosphate + D-Xylulose 5-phosphate (R01067, EC 2.2.1.1). Catalysed by transketolase: Dd703_0552, Dd703_2148, Dd703_3528, Dd703_3529.
2) D-Erythrose 4-phosphate + D-Fructose 6-phosphate <=> Sedoheptulose 7-phosphate + D-Glyceraldehyde 3-phosphate. Sedoheptulose 7-phosphate + D-Glyceraldehyde 3-phosphate <=> D-Erythrose 4-phosphate + D-Fructose 6-phosphate (R08575, EC 2.2.1.2). Catalysed by transaldolase: Dd703_0576, Dd703_2149.
3) Sedoheptulose 7-phosphate + D-Glyceraldehyde 3-phosphate <=> D-Ribose 5-phosphate + D-Xylulose 5-phosphate (R01641, EC 2.2.1.1). Catalysed by transketolase: Dd703_0552, Dd703_2148, Dd703_3528, Dd703_3529.
4) D-Xylulose 5-phosphate <=> D-Ribulose 5-phosphate. D-Ribulose 5-phosphate <=> D-Xylulose 5-phosphate (R01529, EC 5.1.3.1). Catalysed by ribulose-phosphate 3-epimerase: Dd703_0342.
5) D-Ribulose 5-phosphate <=> D-Ribose 5-phosphate. D-Ribose 5-phosphate <=> D-Ribulose 5-phosphate (R01056, EC 5.3.1.6). Catalysed by ribose 5-phosphate isomerase A: Dd703_0560; ribose 5-phosphate isomerase B: Dd703_2150.

## Reaction sequence 10
1) 3-Phospho-D-glycerate <=> 3-Phosphonooxypyruvate. 3-Phospho-D-glycerate + NAD+ <=> 3-Phosphonooxypyruvate + NADH + H+ (R01513, EC 1.1.1.95). Catalysed by D-3-phosphoglycerate dehydrogenase / 2-oxoglutarate reductase: Dd703_0561, Dd703_3000.
2) 3-Phosphonooxypyruvate <=> O-Phospho-L-serine. O-Phospho-L-serine + 2-Oxoglutarate <=> 3-Phosphonooxypyruvate + L-Glutamate (R04173, EC 2.6.1.52). Catalysed by phosphoserine aminotransferase: Dd703_2240.
3) O-Phospho-L-serine => L-Serine. O-Phospho-L-serine + H2O <=> L-Serine + Orthophosphate (R00582, EC 3.1.3.3). Catalysed by phosphoserine phosphatase: Dd703_3469; phosphoserine / homoserine phosphotransferase: Dd703_1255.

## Reaction sequence 11
1) Chorismate <=> Prephenate (R01715, EC 5.4.99.5). Catalysed by chorismate mutase: Dd703_3495; chorismate mutase / prephenate dehydratase: Dd703_2853; chorismate mutase / prephenate dehydrogenase: Dd703_2854.
2) Prephenate => Phenylpyruvate. Prephenate <=> Phenylpyruvate + H2O + CO2 (R01373, EC 4.2.1.51, 4.2.1.91). Catalysed by cyclohexadienyl dehydratase: Dd703_0738; chorismate mutase / prephenate dehydratase: Dd703_2853.
3) Phenylpyruvate => L-Phenylalanine. L-Phenylalanine + 2-Oxoglutarate <=> Phenylpyruvate + L-Glutamate (R00694, EC 2.6.1.1, 2.6.1.57, 2.6.1.9). Catalysed by aspartate aminotransferase: Dd703_1457; aspartate aminotransferase: Dd703_1635; histidinol-phosphate aminotransferase: Dd703_2229; aromatic-amino-acid transaminase: Dd703_0735.

## Reaction sequence 12
1) Chorismate => Prephenate. Reaction R01715 (Dd703_3495, Dd703_2853, Dd703_2854), as in step 1 of reaction sequence 11.
2) Prephenate => 3-(4-Hydroxyphenyl)pyruvate. Prephenate + NAD+ <=> 3-(4-Hydroxyphenyl)pyruvate + CO2 + NADH + H+ (R01728, EC 1.3.1.12). Catalysed by chorismate mutase / prephenate dehydrogenase: Dd703_2854.
3) 3-(4-Hydroxyphenyl)pyruvate => L-Tyrosine. L-Tyrosine + 2-Oxoglutarate <=> 3-(4-Hydroxyphenyl)pyruvate + L-Glutamate (R00734, EC 2.6.1.1, 2.6.1.57, 2.6.1.9). Catalysed by aspartate aminotransferase: Dd703_1457; aspartate aminotransferase: Dd703_1635; histidinol-phosphate aminotransferase: Dd703_2229; aromatic-amino-acid transaminase: Dd703_0735.

## Reaction sequence 13
1) Oxaloacetate + Acetyl-CoA => Citrate. Citrate + CoA <=> Acetyl-CoA + H2O + Oxaloacetate (R00351, EC 2.3.3.1). Catalysed by citrate synthase: Dd703_1139.
2) Citrate => Isocitrate. Citrate <=> cis-Aconitate + H2O (R01325, EC 4.2.1.3). Catalysed by aconitate hydratase 2 / 2-methylisocitrate dehydratase: Dd703_0682; aconitate hydratase A / 2-methylisocitrate dehydratase: Dd703_1697. Then: Isocitrate <=> cis-Aconitate + H2O (R01900, EC 4.2.1.3). Catalysed by aconitate hydratase 2 / 2-methylisocitrate dehydratase: Dd703_0682; aconitate hydratase A / 2-methylisocitrate dehydratase: Dd703_1697. Alternatively: Citrate <=> Isocitrate (R01324, EC 4.2.1.3). Catalysed by aconitate hydratase 2 / 2-methylisocitrate dehydratase: Dd703_0682; aconitate hydratase A / 2-methylisocitrate dehydratase: Dd703_1697.
3) Isocitrate => 2-Oxoglutarate. Isocitrate + NADP+ <=> Oxalosuccinate + NADPH + H+ (R01899, EC 1.1.1.42). Catalysed by isocitrate dehydrogenase: Dd703_2060. Then: Oxalosuccinate <=> 2-Oxoglutarate + CO2 (R00268, EC 1.1.1.42). Catalysed by isocitrate dehydrogenase: Dd703_2060. Alternatively: Isocitrate + NADP+ <=> 2-Oxoglutarate + CO2 + NADPH + H+ (R00267, EC 1.1.1.42). Catalysed by isocitrate dehydrogenase: Dd703_2060.

## Reaction sequence 14
1) L-Glutamate => L-Glutamyl 5-phosphate. ATP + L-Glutamate <=> ADP + L-Glutamyl 5-phosphate (R00239, EC 2.7.2.11). Catalysed by glutamate 5-kinase: Dd703_0935.
2) L-Glutamyl 5-phosphate => L-Glutamate 5-semialdehyde. L-Glutamate 5-semialdehyde + Orthophosphate + NADP+ <=> L-Glutamyl 5-phosphate + NADPH + H+ (R03313, EC 1.2.1.41). Catalysed by glutamate-5-semialdehyde dehydrogenase: Dd703_0936.
3) L-Glutamate 5-semialdehyde => (S)-1-Pyrroline-5-carboxylate. L-Glutamate 5-semialdehyde <=> (S)-1-Pyrroline-5-carboxylate + H2O (R03314). Non-enzymatic.
4) (S)-1-Pyrroline-5-carboxylate => L-Proline. L-Proline + NADP+ <=> (S)-1-Pyrroline-5-carboxylate + NADPH + H+ (R01251, EC 1.5.1.2). Catalysed by pyrroline-5-carboxylate reductase: Dd703_0774, Dd703_1833.

## Reaction sequence 15
1) Carbamoyl phosphate + L-Ornithine => L-Citrulline. Carbamoyl phosphate + L-Ornithine <=> Orthophosphate + L-Citrulline (R01398, EC 2.1.3.3). Catalysed by ornithine carbamoyltransferase: Dd703_3566.
2) L-Citrulline + L-Aspartate => N-(L-Arginino)succinate. ATP + L-Citrulline + L-Aspartate <=> AMP + Diphosphate + N-(L-Arginino)succinate (R01954, EC 6.3.4.5). Catalysed by argininosuccinate synthase: Dd703_0086.
3) N-(L-Arginino)succinate => L-Arginine + Fumarate. N-(L-Arginino)succinate <=> Fumarate + L-Arginine (R01086, EC 4.3.2.1). Catalysed by argininosuccinate lyase: Dd703_0197, Dd703_3518.

## Reaction sequence 16
1) L-Serine => O-Acetyl-L-serine. L-Serine + Acetyl-CoA <=> O-Acetyl-L-serine + CoA (R00586, EC 2.3.1.30). Catalysed by serine O-acetyltransferase: Dd703_0181.
2) O-Acetyl-L-serine + Hydrogen sulfide => L-Cysteine. O-Acetyl-L-serine + Hydrogen sulfide <=> L-Cysteine + Acetate (R00897, EC 2.5.1.47). Catalysed by cysteine synthase: Dd703_2166, Dd703_2869.

## Reaction sequence 17 (genes listed for only part of it)
1) Pyruvate => (R)-2-Methylmalate. Reaction R07399. No gene is listed for this step.
2) (R)-2-Methylmalate => 2-Methylmaleate. (R)-2-Methylmalate <=> 2-Methylmaleate + H2O (R03896, EC 4.2.1.35). Catalysed by 3-isopropylmalate/(R)-2-methylmalate dehydratase large subunit: Dd703_0630, Dd703_1455; 3-isopropylmalate/(R)-2-methylmalate dehydratase small subunit: Dd703_0629.
3) 2-Methylmaleate => D-erythro-3-Methylmalate. 2-Methylmaleate + H2O <=> D-erythro-3-Methylmalate (R03898, EC 4.2.1.35). Catalysed by 3-isopropylmalate/(R)-2-methylmalate dehydratase large subunit: Dd703_0630, Dd703_1455; 3-isopropylmalate/(R)-2-methylmalate dehydratase small subunit: Dd703_0629.
4) D-erythro-3-Methylmalate => 2-Oxobutanoate. 2-Oxobutanoate + CO2 + NADH + H+ <=> D-erythro-3-Methylmalate + NAD+ (R00994, EC 1.1.1.85). Catalysed by 3-isopropylmalate dehydrogenase: Dd703_0631.

## Reaction sequence 18 (genes listed for only part of it)
1) L-Methionine => S-Adenosyl-L-methionine. Orthophosphate + Diphosphate + S-Adenosyl-L-methionine <=> ATP + L-Methionine + H2O (R00177, EC 2.5.1.6). Catalysed by S-adenosylmethionine synthetase: Dd703_0549.
2) S-Adenosyl-L-methionine => S-Adenosyl-L-homocysteine. Reaction R10404. No gene is listed for this step.
3) S-Adenosyl-L-homocysteine => S-Ribosyl-L-homocysteine. S-Adenosyl-L-homocysteine + H2O <=> S-Ribosyl-L-homocysteine + Adenine (R00194, EC 3.2.2.9). Catalysed by adenosylhomocysteine nucleosidase: Dd703_2807.
4) S-Ribosyl-L-homocysteine => L-Homocysteine. S-Ribosyl-L-homocysteine <=> (S)-4,5-Dihydroxypentane-2,3-dione + L-Homocysteine (R01291, EC 4.4.1.21). Catalysed by S-ribosylhomocysteine lyase: Dd703_1003.
5) L-Homocysteine => L-Cystathionine. Reaction R10305. No gene is listed for this step.
6) L-Cystathionine => L-Cysteine. Reaction R01001. No gene is listed for this step.

## Reaction sequence 19 (genes listed for only part of it)
1) D-Ribulose 5-phosphate + Formaldehyde <=> D-arabino-Hex-3-ulose 6-phosphate. Reaction R05338. No gene is listed for this step.
2) D-arabino-Hex-3-ulose 6-phosphate <=> D-Fructose 6-phosphate. Reaction R05339. No gene is listed for this step.
3) D-Fructose 6-phosphate <=> D-Fructose 1,6-bisphosphate. ATP + D-Fructose 6-phosphate <=> ADP + D-Fructose 1,6-bisphosphate (R00756, EC 2.7.1.11). Catalysed by 6-phosphofructokinase 1: Dd703_3812.
4) D-Fructose 1,6-bisphosphate <=> D-Glyceraldehyde 3-phosphate. D-Fructose 1,6-bisphosphate <=> Glycerone phosphate + D-Glyceraldehyde 3-phosphate (R01068, EC 4.1.2.13). Catalysed by fructose-bisphosphate aldolase, class II: Dd703_0555.

## Further reactions
- N-Acetyl-L-citrulline => L-Citrulline. N-Acetyl-L-citrulline + H2O <=> Acetate + L-Citrulline (R09107, EC 3.5.1.16). Catalysed by acetylornithine deacetylase: Dd703_0194, Dd703_0949.
- L-Threonine => 2-Oxobutanoate. L-Threonine <=> 2-Oxobutanoate + Ammonia (R00996, EC 4.3.1.19). Catalysed by threonine dehydratase: Dd703_3772.
- O-Phospho-L-homoserine => L-Threonine. O-Phospho-L-homoserine + H2O <=> L-Threonine + Orthophosphate (R01466, EC 4.2.3.1). Catalysed by threonine synthase: Dd703_0574.
- Prephenate => L-Arogenate. Oxaloacetate + L-Arogenate <=> L-Aspartate + Prephenate (R01731, EC 2.6.1.57). Catalysed by aromatic-amino-acid transaminase: Dd703_0735.
- L-Arogenate => L-Phenylalanine. L-Arogenate <=> L-Phenylalanine + H2O + CO2 (R00691, EC 4.2.1.51, 4.2.1.91). Catalysed by cyclohexadienyl dehydratase: Dd703_0738; chorismate mutase / prephenate dehydratase: Dd703_2853.
- D-Ribose 5-phosphate => 5-Phospho-alpha-D-ribose 1-diphosphate. ATP + D-Ribose 5-phosphate <=> AMP + 5-Phospho-alpha-D-ribose 1-diphosphate (R01049, EC 2.7.6.1). Catalysed by ribose-phosphate pyrophosphokinase: Dd703_1852.
- 3-Methyl-2-oxobutanoic acid => alpha-Isopropylmalate. alpha-Isopropylmalate + CoA <=> Acetyl-CoA + 3-Methyl-2-oxobutanoic acid + H2O (R01213, EC 2.3.3.13). Catalysed by 2-isopropylmalate synthase: Dd703_0632, Dd703_1292.
- alpha-Isopropylmalate => (2R,3S)-3-Isopropylmalate. (2R,3S)-3-Isopropylmalate <=> alpha-Isopropylmalate (R10170, EC 4.2.1.33). Catalysed by 3-isopropylmalate/(R)-2-methylmalate dehydratase large subunit: Dd703_0630, Dd703_1455; 3-isopropylmalate/(R)-2-methylmalate dehydratase small subunit: Dd703_0629.
- (2R,3S)-3-Isopropylmalate => 4-Methyl-2-oxopentanoate. (2R,3S)-3-Isopropylmalate + NAD+ <=> 4-Methyl-2-oxopentanoate + CO2 + NADH + H+ (R10052, EC 1.1.1.85). Catalysed by 3-isopropylmalate dehydrogenase: Dd703_0631.
- L-Aspartate <=> Oxaloacetate. L-Aspartate + 2-Oxoglutarate <=> Oxaloacetate + L-Glutamate (R00355, EC 2.6.1.1). Catalysed by aspartate aminotransferase: Dd703_1457; aspartate aminotransferase: Dd703_1635.
- L-Aspartate => L-Asparagine. ATP + L-Aspartate + L-Glutamine + H2O <=> AMP + Diphosphate + L-Asparagine + L-Glutamate (R00578, EC 6.3.5.4). Catalysed by asparagine synthase (glutamine-hydrolysing): Dd703_1111.
- L-Glutamate => L-Glutamine. ATP + L-Glutamate + Ammonia <=> ADP + Orthophosphate + L-Glutamine (R00253, EC 6.3.1.2). Catalysed by glutamine synthetase: Dd703_3959.
- L-Glutamine => L-Glutamate. 2 L-Glutamate + NADP+ <=> L-Glutamine + 2-Oxoglutarate + NADPH + H+ (R00114, EC 1.4.1.13). Catalysed by glutamate synthase (NADPH) large chain: Dd703_3633; glutamate synthase (NADPH) small chain: Dd703_3634.
- Glycine <=> L-Serine. 5,10-Methylenetetrahydrofolate + Glycine + H2O <=> Tetrahydrofolate + L-Serine (R00945, EC 2.1.2.1). Catalysed by glycine hydroxymethyltransferase: Dd703_2762.
- L-Serine => Pyruvate. L-Serine <=> Pyruvate + Ammonia (R00220, EC 4.3.1.17, 4.3.1.19). Catalysed by L-serine dehydratase: Dd703_2019, Dd703_2667; threonine dehydratase: Dd703_3772.
- 2-Oxoglutarate <=> L-Glutamate. L-Alanine + 2-Oxoglutarate <=> Pyruvate + L-Glutamate (R00258, EC 2.6.1.2). Catalysed by alanine-synthesizing transaminase: Dd703_2553.
- (S)-1-Pyrroline-5-carboxylate => L-Proline. L-Proline + NAD+ <=> (S)-1-Pyrroline-5-carboxylate + NADH + H+ (R01248, EC 1.5.1.2). Catalysed by pyrroline-5-carboxylate reductase: Dd703_0774, Dd703_1833.
- O-Phospho-L-serine => L-Cysteine. O-Phospho-L-serine + Hydrogen sulfide <=> L-Cysteine + Orthophosphate (R07274, EC 2.5.1.47). Catalysed by cysteine synthase: Dd703_2166, Dd703_2869.
- L-Histidinol => L-Histidine. L-Histidinol + 2 NAD+ + H2O <=> L-Histidine + 2 NADH + 2 H+ (R01158, EC 1.1.1.23). Catalysed by histidinol dehydrogenase: Dd703_2228.
- L-Leucine <=> 4-Methyl-2-oxopentanoate. L-Leucine + 2-Oxoglutarate <=> 4-Methyl-2-oxopentanoate + L-Glutamate (R01090, EC 2.6.1.42). Catalysed by branched-chain amino acid aminotransferase: Dd703_3774.

Name of this pathway: Biosynthesis of amino acids - Musicola paradisiaca
KEGG pathway dda01230
Class: Pathway map

This map presents a modular architecture of the biosynthesis pathways of twenty amino acids, which may be viewed as consisting of the core part and its extensions. The core part is the KEGG module for conversion of three-carbon compounds from glyceraldehyde-3P to pyruvate, together with the pathways around serine and glycine. This KEGG module is the most conserved one in the KEGG MODULE database and is found in almost all the completely sequenced genomes. The extensions are the pathways containing the reaction modules RM001, RM033, RM032, and RM002 for biosynthesis of branched-chain amino acids (left) and basic amino acids (bottom), and the pathways for biosynthesis of histidine and aromatic amino acids (top right). It is interesting to note that the so-called essential amino acids that cannot be synthesized in human and other organisms generally appear in these extensions. Furthermore, the bottom extension of basic amino acids appears to be most divergent containing multiple pathways for lysine biosynthesis and multiple gene sets for arginine biosynthesis.

## Modules complete in this genome
- Valine/isoleucine biosynthesis, pyruvate => valine / 2-oxobutanoate => isoleucine (M00019)
- Serine biosynthesis, glycerate-3P => serine (M00020)
- Cysteine biosynthesis, serine => cysteine (M00021)
- Shikimate pathway, phosphoenolpyruvate + erythrose-4P => chorismate (M00022)
- Tryptophan biosynthesis, chorismate => tryptophan (M00023)
- Phenylalanine biosynthesis, chorismate => phenylpyruvate => phenylalanine (M00024)
- Tyrosine biosynthesis, chorismate => HPP => tyrosine (M00025)
- Histidine biosynthesis, PRPP => histidine (M00026)
- Ornithine biosynthesis, glutamate => ornithine (M00028)
- Citrate cycle, first carbon oxidation, oxaloacetate => 2-oxoglutarate (M00010)
- Glycolysis, core module involving three-carbon compounds (M00002)
- PRPP biosynthesis, ribose-5P => PRPP (M00005)
- Pentose phosphate pathway, non-oxidative phase, fructose-6P => ribose-5P (M00007)
- Proline biosynthesis, glutamate => proline (M00015)
- Lysine biosynthesis, succinyl-DAP pathway, aspartate => lysine (M00016)
- Methionine biosynthesis, aspartate => homoserine => methionine (M00017)
- Threonine biosynthesis, aspartate => homoserine => threonine (M00018)
- Isoleucine biosynthesis, threonine => 2-oxobutanoate => isoleucine (M00570)
- Leucine biosynthesis, 2-oxoisovalerate => 2-oxoisocaproate (M00432)
- Arginine biosynthesis, ornithine => arginine (M00844)
